A KEGG organism pathway
Organism: Arthrobacter sp. ZXY-2 (Prokaryotes > Bacteria > Actinomycetota > Arthrobacter)
The steps and any description are KEGG's general ones. This genome's genes are matched to them by orthology.

[Reaction sequence 1]
(1) Pyruvate => (S)-2-Acetolactate. (S)-2-Acetolactate + CO2 <=> 2 Pyruvate (R00226, EC 2.2.1.6). Catalysed by acetolactate synthase I/II/III large subunit: ilvI (ARZXY2_1171), ilvI (ARZXY2_1992), ilvI (ARZXY2_2936), ilvI (ARZXY2_3248); acetolactate synthase I/III small subunit: ilvN (ARZXY2_1172).
(2) (S)-2-Acetolactate <=> 3-Hydroxy-3-methyl-2-oxobutanoic acid (R05071, EC 1.1.1.86). Catalysed by ketol-acid reductoisomerase: ilvC (ARZXY2_1173).
(3) 3-Hydroxy-3-methyl-2-oxobutanoic acid => (R)-2,3-Dihydroxy-3-methylbutanoate. (R)-2,3-Dihydroxy-3-methylbutanoate + NADP+ <=> 3-Hydroxy-3-methyl-2-oxobutanoic acid + NADPH + H+ (R04440, EC 1.1.1.86). Catalysed by ketol-acid reductoisomerase: ilvC.
Alternative to steps 2-3: (S)-2-Acetolactate => (R)-2,3-Dihydroxy-3-methylbutanoate. (R)-2,3-Dihydroxy-3-methylbutanoate + NADP+ <=> (S)-2-Acetolactate + NADPH + H+ (R04439, EC 1.1.1.86). Catalysed by ketol-acid reductoisomerase: ilvC.
(4) (R)-2,3-Dihydroxy-3-methylbutanoate => 3-Methyl-2-oxobutanoic acid. (R)-2,3-Dihydroxy-3-methylbutanoate <=> 3-Methyl-2-oxobutanoic acid + H2O (R04441, EC 4.2.1.9). Catalysed by dihydroxy-acid dehydratase: ilvD (ARZXY2_1170), ilvD (ARZXY2_3364).
(5) 3-Methyl-2-oxobutanoic acid <=> L-Valine. L-Valine + 2-Oxoglutarate <=> 3-Methyl-2-oxobutanoic acid + L-Glutamate (R01214, EC 2.6.1.42). Catalysed by branched-chain amino acid aminotransferase: ilvE (ARZXY2_1183).
(6) New starting compound: 2-Oxobutanoate => (S)-2-Aceto-2-hydroxybutanoate. Pyruvate + 2-Oxobutanoate <=> (S)-2-Aceto-2-hydroxybutanoate + CO2 (R08648, EC 2.2.1.6). Catalysed by acetolactate synthase I/II/III large subunit: ilvI; acetolactate synthase I/III small subunit: ilvN.
(7) (S)-2-Aceto-2-hydroxybutanoate <=> (R)-3-Hydroxy-3-methyl-2-oxopentanoate (R05069, EC 1.1.1.86). Catalysed by ketol-acid reductoisomerase: ilvC.
(8) (R)-3-Hydroxy-3-methyl-2-oxopentanoate => (R)-2,3-Dihydroxy-3-methylpentanoate. (R)-2,3-Dihydroxy-3-methylpentanoate + NADP+ <=> (R)-3-Hydroxy-3-methyl-2-oxopentanoate + NADPH + H+ (R05068, EC 1.1.1.86). Catalysed by ketol-acid reductoisomerase: ilvC.
(9) (R)-2,3-Dihydroxy-3-methylpentanoate => (S)-3-Methyl-2-oxopentanoic acid. (R)-2,3-Dihydroxy-3-methylpentanoate <=> (S)-3-Methyl-2-oxopentanoic acid + H2O (R05070, EC 4.2.1.9). Catalysed by dihydroxy-acid dehydratase: ilvD.
(10) (S)-3-Methyl-2-oxopentanoic acid <=> L-Isoleucine. L-Isoleucine + 2-Oxoglutarate <=> (S)-3-Methyl-2-oxopentanoic acid + L-Glutamate (R02199, EC 2.6.1.42). Catalysed by branched-chain amino acid aminotransferase: ilvE.

[Reaction sequence 2]
(1) Oxaloacetate + Acetyl-CoA => Citrate. Citrate + CoA <=> Acetyl-CoA + H2O + Oxaloacetate (R00351, EC 2.3.3.1, 2.3.3.5). Catalysed by citrate synthase: gltA (ARZXY2_889); 2-methylcitrate synthase: gltA (ARZXY2_2326).
(2) Citrate => Isocitrate. Citrate <=> cis-Aconitate + H2O (R01325, EC 4.2.1.3). Catalysed by aconitate hydratase: acnA (ARZXY2_2202). Then: Isocitrate <=> cis-Aconitate + H2O (R01900, EC 4.2.1.3). Catalysed by aconitate hydratase: acnA. Alternatively: Citrate <=> Isocitrate (R01324, EC 4.2.1.3). Catalysed by aconitate hydratase: acnA.
(3) Isocitrate => 2-Oxoglutarate. Isocitrate + NADP+ <=> Oxalosuccinate + NADPH + H+ (R01899, EC 1.1.1.42). Catalysed by isocitrate dehydrogenase: icd (ARZXY2_2806). Then: Oxalosuccinate <=> 2-Oxoglutarate + CO2 (R00268, EC 1.1.1.42). Catalysed by isocitrate dehydrogenase: icd. Alternatively: Isocitrate + NADP+ <=> 2-Oxoglutarate + CO2 + NADPH + H+ (R00267, EC 1.1.1.42). Catalysed by isocitrate dehydrogenase: icd.

[Reaction sequence 3]
(1) L-Glutamate => N-Acetyl-L-glutamate. Acetyl-CoA + L-Glutamate <=> CoA + N-Acetyl-L-glutamate (R00259, EC 2.3.1.1). Catalysed by amino-acid N-acetyltransferase: argA (ARZXY2_3744); glutamate N-acetyltransferase / amino-acid N-acetyltransferase: argJ (ARZXY2_2354); N-acetylglutamate synthase: ARZXY2_1679.
(2) N-Acetyl-L-glutamate => N-Acetyl-L-glutamate 5-phosphate. ATP + N-Acetyl-L-glutamate <=> ADP + N-Acetyl-L-glutamate 5-phosphate (R02649, EC 2.7.2.8). Catalysed by acetylglutamate kinase: argB (ARZXY2_2353).
(3) N-Acetyl-L-glutamate 5-phosphate => N-Acetyl-L-glutamate 5-semialdehyde. N-Acetyl-L-glutamate 5-semialdehyde + Orthophosphate + NADP+ <=> N-Acetyl-L-glutamate 5-phosphate + NADPH + H+ (R03443, EC 1.2.1.38). Catalysed by N-acetyl-gamma-glutamyl-phosphate reductase: argC (ARZXY2_2355).
(4) N-Acetyl-L-glutamate 5-semialdehyde => N-Acetylornithine. N-Acetylornithine + 2-Oxoglutarate <=> N-Acetyl-L-glutamate 5-semialdehyde + L-Glutamate (R02283, EC 2.6.1.11). Catalysed by acetylornithine/N-succinyldiaminopimelate aminotransferase: argD (ARZXY2_2352).
(5) N-Acetylornithine => L-Ornithine. N-Acetylornithine + H2O <=> Acetate + L-Ornithine (R00669, EC 3.5.1.16). Catalysed by acetylornithine deacetylase: argE (ARZXY2_3442). Alternatively: N-Acetylornithine + L-Glutamate <=> L-Ornithine + N-Acetyl-L-glutamate (R02282, EC 2.3.1.35). Catalysed by glutamate N-acetyltransferase / amino-acid N-acetyltransferase: argJ.

[Reaction sequence 4]
(1) 3-Methyl-2-oxobutanoic acid + Acetyl-CoA => alpha-Isopropylmalate. alpha-Isopropylmalate + CoA <=> Acetyl-CoA + 3-Methyl-2-oxobutanoic acid + H2O (R01213, EC 2.3.3.13). Catalysed by 2-isopropylmalate synthase: leuA (ARZXY2_1739).
(2) alpha-Isopropylmalate => (2R,3S)-3-Isopropylmalate. alpha-Isopropylmalate <=> 2-Isopropylmaleate + H2O (R03968, EC 4.2.1.33). Catalysed by 3-isopropylmalate/(R)-2-methylmalate dehydratase large subunit: leuC (ARZXY2_1196); 3-isopropylmalate/(R)-2-methylmalate dehydratase small subunit: leuD (ARZXY2_1197). Then: (2R,3S)-3-Isopropylmalate <=> 2-Isopropylmaleate + H2O (R04001, EC 4.2.1.33). Catalysed by 3-isopropylmalate/(R)-2-methylmalate dehydratase large subunit: leuC; 3-isopropylmalate/(R)-2-methylmalate dehydratase small subunit: leuD.
(3) (2R,3S)-3-Isopropylmalate => 4-Methyl-2-oxopentanoate. (2R,3S)-3-Isopropylmalate + NAD+ <=> (2S)-2-Isopropyl-3-oxosuccinate + NADH + H+ (R04426, EC 1.1.1.85). Catalysed by 3-isopropylmalate dehydrogenase: leuB (ARZXY2_1182). Then: 4-Methyl-2-oxopentanoate + CO2 <=> (2S)-2-Isopropyl-3-oxosuccinate (R01652). Non-enzymatic.

[Reaction sequence 5 (genes listed for only part of it)]
(1) Pyruvate => (R)-2-Methylmalate. Reaction R07399. No gene is listed for this step.
(2) (R)-2-Methylmalate => 2-Methylmaleate. (R)-2-Methylmalate <=> 2-Methylmaleate + H2O (R03896, EC 4.2.1.35). Catalysed by 3-isopropylmalate/(R)-2-methylmalate dehydratase large subunit: leuC; 3-isopropylmalate/(R)-2-methylmalate dehydratase small subunit: leuD.
(3) 2-Methylmaleate => D-erythro-3-Methylmalate. 2-Methylmaleate + H2O <=> D-erythro-3-Methylmalate (R03898, EC 4.2.1.35). Catalysed by 3-isopropylmalate/(R)-2-methylmalate dehydratase large subunit: leuC; 3-isopropylmalate/(R)-2-methylmalate dehydratase small subunit: leuD.
(4) D-erythro-3-Methylmalate => 2-Oxobutanoate. 2-Oxobutanoate + CO2 + NADH + H+ <=> D-erythro-3-Methylmalate + NAD+ (R00994, EC 1.1.1.85). Catalysed by 3-isopropylmalate dehydrogenase: leuB.

[Further reactions]
L-Aspartate => 4-Phospho-L-aspartate. ATP + L-Aspartate <=> ADP + 4-Phospho-L-aspartate (R00480, EC 2.7.2.4). Catalysed by aspartate kinase: lysC (ARZXY2_3317).
4-Phospho-L-aspartate => L-Aspartate 4-semialdehyde. L-Aspartate 4-semialdehyde + Orthophosphate + NADP+ <=> 4-Phospho-L-aspartate + NADPH + H+ (R02291, EC 1.2.1.11). Catalysed by aspartate-semialdehyde dehydrogenase: asd (ARZXY2_680).
2-Oxoglutarate <=> L-Glutamate. L-Alanine + 2-Oxoglutarate <=> Pyruvate + L-Glutamate (R00258, EC 2.6.1.2). Catalysed by alanine-synthesizing transaminase: alaA (ARZXY2_125), alaA (ARZXY2_853).
Links 2-Oxoglutarate + L-Phenylalanine and L-Glutamate + Phenylpyruvate. L-Phenylalanine + 2-Oxoglutarate <=> Phenylpyruvate + L-Glutamate (R00694, EC 2.6.1.1). Catalysed by aspartate aminotransferase: aspB (ARZXY2_2417), ARZXY2_3693, aspB (ARZXY2_4177), ARZXY2_705.
Links 2-Oxoglutarate + L-Tyrosine and L-Glutamate + 3-(4-Hydroxyphenyl)pyruvate. L-Tyrosine + 2-Oxoglutarate <=> 3-(4-Hydroxyphenyl)pyruvate + L-Glutamate (R00734, EC 2.6.1.1). Catalysed by aspartate aminotransferase: aspB, ARZXY2_3693, ARZXY2_705.
2-Oxoglutarate => Succinyl-CoA. 2-Oxoglutarate + CoA + NAD+ <=> Succinyl-CoA + CO2 + NADH + H+ (R08549, EC 1.2.1.105). Catalysed by dihydrolipoyl dehydrogenase: pdhD (ARZXY2_2235), pdhD (ARZXY2_4054); multifunctional 2-oxoglutarate metabolism enzyme: sucA (ARZXY2_1053).
2-Oxoadipate => Glutaryl-CoA. 2-Oxoadipate + CoA + NAD+ <=> Glutaryl-CoA + CO2 + NADH + H+ (R01933, EC 1.2.1.-). Catalysed by dihydrolipoyl dehydrogenase: pdhD.
2-Oxoadipate <=> L-2-Aminoadipate. L-2-Aminoadipate + 2-Oxoglutarate <=> 2-Oxoadipate + L-Glutamate (R01939, EC 2.6.1.39). Catalysed by 2-aminoadipate transaminase: ARZXY2_4205.
Pyruvate => Acetyl-CoA. Pyruvate + CoA + NAD+ <=> Acetyl-CoA + CO2 + NADH + H+ (R00209, EC 1.2.1.104). Catalysed by pyruvate dehydrogenase E1 component subunit alpha: pdhA (ARZXY2_2065); pyruvate dehydrogenase E1 component subunit beta: pdhB (ARZXY2_2064); pyruvate dehydrogenase E1 component: aceE (ARZXY2_1533), aceE (ARZXY2_2013), aceE (ARZXY2_337); dihydrolipoyl dehydrogenase: pdhD; pyruvate dehydrogenase E2 component (dihydrolipoyllysine-residue acetyltransferase): ARZXY2_2063, sucB (ARZXY2_2236).
3-Methyl-2-oxobutanoic acid => 2-Methylpropanoyl-CoA. 3-Methyl-2-oxobutanoic acid + CoA + NAD+ <=> 2-Methylpropanoyl-CoA + CO2 + NADH + H+ (R01210, EC 1.2.1.25). Catalysed by 2-oxoisovalerate dehydrogenase E1 component subunit alpha: pdhA (ARZXY2_1144), pdhA (ARZXY2_2457), pdhA (ARZXY2_4195), pdhA (ARZXY2_555); 2-oxoisovalerate dehydrogenase E1 component subunit beta: pdhB (ARZXY2_1143), pdhB (ARZXY2_2456), pdhB (ARZXY2_4196), pdhB (ARZXY2_556); dihydrolipoyl dehydrogenase: pdhD; 2-oxoisovalerate dehydrogenase E2 component (dihydrolipoyl transacylase): pdhC (ARZXY2_2455), pdhC (ARZXY2_4197), pdhC (ARZXY2_557).
2-Oxobutanoate <=> (S)-2-Aminobutanoate. (S)-2-Aminobutanoate + 2-Oxoglutarate <=> 2-Oxobutanoate + L-Glutamate (R10991, EC 2.6.1.42). Catalysed by branched-chain amino acid aminotransferase: ilvE.
(S)-3-Methyl-2-oxopentanoic acid => (S)-2-Methylbutanoyl-CoA. (S)-3-Methyl-2-oxopentanoic acid + CoA + NAD+ <=> (S)-2-Methylbutanoyl-CoA + CO2 + NADH + H+ (R03171, EC 1.2.1.25). Catalysed by 2-oxoisovalerate dehydrogenase E1 component subunit alpha: pdhA; 2-oxoisovalerate dehydrogenase E1 component subunit beta: pdhB; dihydrolipoyl dehydrogenase: pdhD; 2-oxoisovalerate dehydrogenase E2 component (dihydrolipoyl transacylase): pdhC.
Oxaloacetate <=> L-Aspartate. L-Aspartate + 2-Oxoglutarate <=> Oxaloacetate + L-Glutamate (R00355, EC 2.6.1.1). Catalysed by aspartate aminotransferase: aspB, ARZXY2_3693, ARZXY2_705.
alpha-Isopropylmalate => (2R,3S)-3-Isopropylmalate. (2R,3S)-3-Isopropylmalate <=> alpha-Isopropylmalate (R10170, EC 4.2.1.33). Catalysed by 3-isopropylmalate/(R)-2-methylmalate dehydratase large subunit: leuC; 3-isopropylmalate/(R)-2-methylmalate dehydratase small subunit: leuD.
(2R,3S)-3-Isopropylmalate => 4-Methyl-2-oxopentanoate. (2R,3S)-3-Isopropylmalate + NAD+ <=> 4-Methyl-2-oxopentanoate + CO2 + NADH + H+ (R10052, EC 1.1.1.85). Catalysed by 3-isopropylmalate dehydrogenase: leuB.
4-Methyl-2-oxopentanoate <=> L-Leucine. L-Leucine + 2-Oxoglutarate <=> 4-Methyl-2-oxopentanoate + L-Glutamate (R01090, EC 2.6.1.42). Catalysed by branched-chain amino acid aminotransferase: ilvE.
4-Methyl-2-oxopentanoate => 3-Methylbutanoyl-CoA. 4-Methyl-2-oxopentanoate + CoA + NAD+ <=> 3-Methylbutanoyl-CoA + CO2 + NADH + H+ (R01651, EC 1.2.1.25). Catalysed by 2-oxoisovalerate dehydrogenase E1 component subunit alpha: pdhA; 2-oxoisovalerate dehydrogenase E1 component subunit beta: pdhB; dihydrolipoyl dehydrogenase: pdhD; 2-oxoisovalerate dehydrogenase E2 component (dihydrolipoyl transacylase): pdhC.
L-Alanine <=> Pyruvate. L-Alanine + Glyoxylate <=> Pyruvate + Glycine (R00369, EC 2.6.1.44, 2.6.1.-). Catalysed by alanine-glyoxylate transaminase / serine-glyoxylate transaminase / serine-pyruvate transaminase: ARZXY2_237; 2-aminoadipate transaminase: ARZXY2_4205.
2-(2'-Methylthio)ethylmalic acid <=> 3-(2'-Methylthio)ethylmalic acid (R08620, EC 4.2.1.170). Catalysed by 3-isopropylmalate/(R)-2-methylmalate dehydratase large subunit: leuC.
Links 2-Oxo-5-methylthiopentanoic acid and Homomethionine. 2-Oxo-5-methylthiopentanoic acid + L-Amino acid <=> Homomethionine + 2-Oxo acid (R08622, EC 2.6.1.-). Catalysed by branched-chain amino acid aminotransferase: ilvE.
2-(3'-Methylthio)propylmalic acid <=> 3-(3'-Methylthio)propylmalic acid (R08624, EC 4.2.1.170). Catalysed by 3-isopropylmalate/(R)-2-methylmalate dehydratase large subunit: leuC.
Links 2-Oxo-6-methylthiohexanoic acid and Dihomomethionine. 2-Oxo-6-methylthiohexanoic acid + L-Amino acid <=> Dihomomethionine + 2-Oxo acid (R08626, EC 2.6.1.-). Catalysed by branched-chain amino acid aminotransferase: ilvE.
2-(4'-Methylthio)butylmalic acid <=> 3-(4'-Methylthio)butylmalic acid (R08628, EC 4.2.1.170). Catalysed by 3-isopropylmalate/(R)-2-methylmalate dehydratase large subunit: leuC.
2-(5'-Methylthio)pentylmalic acid <=> 3-(5'-Methylthio)pentylmalic acid (R08634, EC 4.2.1.170). Catalysed by 3-isopropylmalate/(R)-2-methylmalate dehydratase large subunit: leuC.
2-(6'-Methylthio)hexylmalic acid <=> 3-(6'-Methylthio)hexylmalic acid (R08641, EC 4.2.1.170). Catalysed by 3-isopropylmalate/(R)-2-methylmalate dehydratase large subunit: leuC.
2-(7'-Methylthio)heptylmalic acid <=> 3-(7'-Methylthio)heptylmalic acid (R08645, EC 4.2.1.170). Catalysed by 3-isopropylmalate/(R)-2-methylmalate dehydratase large subunit: leuC.

Name of this pathway: 2-Oxocarboxylic acid metabolism - Arthrobacter sp. ZXY-2
KEGG pathway arx01210
Class: Pathway map

[Modules complete in this genome]
Valine/isoleucine biosynthesis, pyruvate => valine / 2-oxobutanoate => isoleucine (M00019)
Ornithine biosynthesis, glutamate => ornithine (M00028)
Citrate cycle, first carbon oxidation, oxaloacetate => 2-oxoglutarate (M00010)
Citrate cycle, second carbon oxidation, 2-oxoglutarate => oxaloacetate (M00011)
Leucine biosynthesis, 2-oxoisovalerate => 2-oxoisocaproate (M00432)
Pyruvate oxidation, pyruvate => acetyl-CoA (M00307)
